Fructose and mannose metabolism in an organism or community that the file does not name
Subsystem of SRR9220361.asm1 (Gibbons-Lab/2021_microbiome_course_data), a genome-scale metabolic model of an organism or community that the file does not name. It holds 7 reactions and 11 genes.
The model file names no subsystems; reactions are grouped by the subsystem or pathway that their identifiers have in BiGG, VMH, KEGG or MetaCyc, so a group may be only a fragment of its pathway.

1. CD6P
   CTP + D-Fructose 6-phosphate => CDP + D-Fructose 1,6-bisphosphate + H+  (cytosol)
   Genes: k141_19_2

2. D Fructose 1 phosphate D glyceraldehyde 3 phosphate lyase (FBA2), EC 4.1.2.13
   D-Fructose 1-phosphate <=> Dihydroxyacetone phosphate + D-Glyceraldehyde  (cytosol)
   Genes: k141_16_1 or k141_21_6 or k141_77_20
   Rhea 30851, 30852; KEGG R02568; MetaNetX MNXR99460

3. ID6P
   D-Fructose 6-phosphate + ITP => D-Fructose 1,6-bisphosphate + H+ + IDP  (cytosol)
   Genes: k141_19_2

4. Mannose 1 phosphate guanylyltransferase (MAN1PT), EC 2.7.7.13
   GTP + H+ + D-Mannose 1-phosphate => GDP-D-mannose + Diphosphate  (cytosol)
   Genes: k141_137_50 or k141_69_25
   Rhea 15229, 15230; KEGG R00885; MetaNetX MNXR101375

5. L-rhamnose transport via proton symport (RMNt)
   H+ [extracellular space] + L-Rhamnose [extracellular space] => H+ [cytosol] + L-Rhamnose [cytosol]
   Genes: k141_194_18
   Rhea 29947, 29948; MetaNetX MNXR104041

6. D sorbitol dehydrogenase  D fructose producing (SBTD_D2), EC 1.1.1.14, 1.1.1.15
   NAD+ + D-Sorbitol => D-Fructose + H+ + NADH  (cytosol)
   Genes: k141_140_69 or k141_26_18 or k141_49_103 or k141_82_8
   Rhea 33031, 33032; KEGG R00875; MetaNetX MNXR104283

7. UTP:D-fructose-6-phosphate 1-phosphotransferase EC:2.7.1.11 (r0191)
   D-Fructose 6-phosphate + UTP => D-Fructose 1,6-bisphosphate + H+ + UDP  (cytosol)
   Genes: k141_19_2
   MetaNetX MNXR105312

Genes: k141_19_2, k141_16_1, k141_21_6, k141_77_20, k141_137_50, k141_69_25, k141_194_18, k141_140_69, k141_26_18, k141_49_103, k141_82_8